Model Exported from COBRA Toolbox (hongzhonglu/yeast_GEM_multi_omics_analysis): One carbon pool by folate
Organism: Saccharomyces cerevisiae S288C
5 reactions and 7 genes.

reaction | equation | compartment | EC | gene rule | PMID
r_0080: 5,10-methylenetetrahydrofolate reductase (NADPH) | 5,10-methylenetetrahydrofolate + H+ + NADPH => 5-methyltetrahydrofolate + NADP(+) | cytoplasm | - | MET13 or MET12 | -
r_0732: methylenetetrahydrofolate dehydrogenase (NADP) | 5,10-methylenetetrahydrofolate + NADP(+) <=> 5,10-methenyl-THF + NADPH | cytoplasm | - | ADE3 | -
r_0725: methenyltetrahydrofolate cyclohydrolase | 5,10-methenyl-THF + H2O <=> 10-formyl-THF + H+ | cytoplasm | - | ADE3 | -
r_0446: formate-tetrahydrofolate ligase | ATP + formate + THF <=> 10-formyl-THF + ADP + phosphate | cytoplasm | - | ADE3 | -
r_1030: tetrahydrofolate aminomethyltransferase | 5,10-methenyl-THF + H2O => 5-formyltetrahydrofolic acid + H+ | cytoplasm | - | GCV3 and GCV1 and LPD1 and GCV2 | -

Genes: MET13, MET12, ADE3, GCV3, GCV1, LPD1, GCV2